Pathway: Carbon metabolism - Microbulbifer sp. YPW1
KEGG pathway micy01200
Organism: Microbulbifer sp. YPW1 (Prokaryotes > Bacteria > other Gammaproteobacteria > Microbulbifer)
The steps and any description are KEGG's general ones. This genome's genes are matched to them by orthology.
Only part of this genome's gene assignments is listed here.
Class: Pathway map

Pentose phosphate pathway (Pentose phosphate cycle) (module M00004, complete in this genome)
1) beta-D-Glucose 6-phosphate => D-Glucono-1,5-lactone 6-phosphate. beta-D-Glucose 6-phosphate + NADP+ <=> D-Glucono-1,5-lactone 6-phosphate + NADPH + H+ (R02736, EC 1.1.1.363, 1.1.1.49). Catalysed by glucose-6-phosphate 1-dehydrogenase: zwf (HUW35_11020). Alternatively: beta-D-Glucose 6-phosphate + NAD+ <=> D-Glucono-1,5-lactone 6-phosphate + NADH + H+ (R10907, EC 1.1.1.363). Catalysed by glucose-6-phosphate 1-dehydrogenase: zwf.
2) D-Glucono-1,5-lactone 6-phosphate => 6-Phospho-D-gluconate. D-Glucono-1,5-lactone 6-phosphate + H2O <=> 6-Phospho-D-gluconate (R02035, EC 3.1.1.31). Catalysed by 6-phosphogluconolactonase: pgl (HUW35_11025).
3) 6-Phospho-D-gluconate => D-Ribulose 5-phosphate. 6-Phospho-D-gluconate + NADP+ <=> D-Ribulose 5-phosphate + CO2 + NADPH + H+ (R01528, EC 1.1.1.44). Catalysed by 6-phosphogluconate dehydrogenase: gndA (HUW35_17780). Alternatively: 6-Phospho-D-gluconate + NAD+ <=> D-Ribulose 5-phosphate + CO2 + NADH + H+ (R10221, EC 1.1.1.343). Catalysed by 6-phosphogluconate dehydrogenase: gndA.
4) D-Ribulose 5-phosphate <=> D-Xylulose 5-phosphate (R01529, EC 5.1.3.1). Catalysed by ribulose-phosphate 3-epimerase: rpe (HUW35_08635).
5) From the product of step 3: D-Ribulose 5-phosphate <=> D-Ribose 5-phosphate. D-Ribose 5-phosphate <=> D-Ribulose 5-phosphate (R01056, EC 5.3.1.6). Catalysed by ribose 5-phosphate isomerase A: rpiA (HUW35_04080).
6) D-Ribose 5-phosphate + D-Xylulose 5-phosphate <=> Sedoheptulose 7-phosphate + D-Glyceraldehyde 3-phosphate. Sedoheptulose 7-phosphate + D-Glyceraldehyde 3-phosphate <=> D-Ribose 5-phosphate + D-Xylulose 5-phosphate (R01641, EC 2.2.1.1). Catalysed by transketolase: tkt (HUW35_04575).
7) Sedoheptulose 7-phosphate + D-Glyceraldehyde 3-phosphate <=> D-Erythrose 4-phosphate + D-Fructose 6-phosphate (R08575, EC 2.2.1.2). Catalysed by transaldolase: tal (HUW35_01870), tal (HUW35_08395).
8) D-Erythrose 4-phosphate + D-Xylulose 5-phosphate <=> D-Fructose 6-phosphate + D-Glyceraldehyde 3-phosphate. D-Fructose 6-phosphate + D-Glyceraldehyde 3-phosphate <=> D-Erythrose 4-phosphate + D-Xylulose 5-phosphate (R01067, EC 2.2.1.1). Catalysed by transketolase: tkt.
9) D-Fructose 6-phosphate <=> alpha-D-Glucose 6-phosphate. alpha-D-Glucose 6-phosphate <=> D-Fructose 6-phosphate (R13199, EC 5.3.1.9). Catalysed by glucose-6-phosphate isomerase: pgi (HUW35_00560), pgi (HUW35_11010).
10) alpha-D-Glucose 6-phosphate <=> beta-D-Glucose 6-phosphate (R02739, EC 5.3.1.9). Catalysed by glucose-6-phosphate isomerase: pgi.

Methylcitrate cycle (module M00982, complete in this genome)
1) Oxaloacetate + Propanoyl-CoA <=> 2-Methylcitrate. 2-Methylcitrate + CoA <=> Propanoyl-CoA + Oxaloacetate + H2O (R00931, EC 2.3.3.5). Catalysed by 2-methylcitrate synthase: prpC (HUW35_14905).
2) 2-Methylcitrate => 2-Methyl-trans-aconitate. 2-Methylcitrate <=> 2-Methyl-trans-aconitate + H2O (R11263, EC 4.2.1.117). Catalysed by 2-methylcitrate dehydratase (2-methyl-trans-aconitate forming): acnD (HUW35_14910).
3) 2-Methyl-trans-aconitate <=> (Z)-But-2-ene-1,2,3-tricarboxylate (R11264, EC 5.3.3.-). Catalysed by 2-methylaconitate isomerase: prpF (HUW35_14915).
4) (Z)-But-2-ene-1,2,3-tricarboxylate <=> (2S,3R)-3-Hydroxybutane-1,2,3-tricarboxylate. (2S,3R)-3-Hydroxybutane-1,2,3-tricarboxylate <=> (Z)-But-2-ene-1,2,3-tricarboxylate + H2O (R04425, EC 4.2.1.99). Catalysed by aconitate hydratase 2 / 2-methylisocitrate dehydratase: acnB (HUW35_14340).
5) (2S,3R)-3-Hydroxybutane-1,2,3-tricarboxylate <=> Succinate. (2S,3R)-3-Hydroxybutane-1,2,3-tricarboxylate <=> Pyruvate + Succinate (R00409, EC 4.1.3.30). Catalysed by isocitrate/methylisocitrate lyase: HUW35_15925; methylisocitrate lyase: prpB (HUW35_14900).
6) Succinate <=> Fumarate. Quinone + Succinate <=> Hydroquinone + Fumarate (R02164, EC 1.3.5.1). Catalysed by succinate dehydrogenase iron-sulfur subunit: HUW35_11945; succinate dehydrogenase cytochrome b subunit: sdhC (HUW35_11930); succinate dehydrogenase membrane anchor subunit: sdhD (HUW35_11935).
7) Fumarate <=> (S)-Malate. (S)-Malate <=> Fumarate + H2O (R01082, EC 4.2.1.2). Catalysed by fumarate hydratase, class I: HUW35_12955.
8) (S)-Malate => Oxaloacetate. Reaction R00342 or R00361.

Glycine cleavage system (module M00621, complete in this genome)
1) Glycine + Lipoylprotein <=> [Protein]-S8-aminomethyldihydrolipoyllysine + CO2 (R03425, EC 1.4.4.2). Catalysed by glycine cleavage system P protein (glycine dehydrogenase): gcvP (HUW35_01660).
2) [Protein]-S8-aminomethyldihydrolipoyllysine + Tetrahydrofolate <=> Dihydrolipoylprotein + 5,10-Methylenetetrahydrofolate + Ammonia (R04125, EC 2.1.2.10). Catalysed by glycine cleavage system T protein (aminomethyltransferase): gcvT (HUW35_03995), gcvT (HUW35_16830).
3) Dihydrolipoylprotein => Lipoylprotein. Dihydrolipoylprotein + NAD+ <=> Lipoylprotein + NADH + H+ (R03815, EC 1.8.1.4). Catalysed by dihydrolipoyl dehydrogenase: lpdA (HUW35_11960).
4) From the substrate of step 2: Glycine + Tetrahydrofolate => Ammonia + 5,10-Methylenetetrahydrofolate. Glycine + Tetrahydrofolate + NAD+ <=> 5,10-Methylenetetrahydrofolate + Ammonia + CO2 + NADH + H+ (R01221, EC 1.4.1.27). Catalysed by glycine cleavage system P protein (glycine dehydrogenase): gcvP; dihydrolipoyl dehydrogenase: lpdA; glycine cleavage system T protein (aminomethyltransferase): gcvT; glycine cleavage system H protein: gcvH (HUW35_03990).

Serine biosynthesis, glycerate-3P => serine (module M00020, complete in this genome)
1) 3-Phospho-D-glycerate => 3-Phosphonooxypyruvate. 3-Phospho-D-glycerate + NAD+ <=> 3-Phosphonooxypyruvate + NADH + H+ (R01513, EC 1.1.1.95). Catalysed by D-3-phosphoglycerate dehydrogenase / 2-oxoglutarate reductase: serA (HUW35_04445).
2) 3-Phosphonooxypyruvate => O-Phospho-L-serine. O-Phospho-L-serine + 2-Oxoglutarate <=> 3-Phosphonooxypyruvate + L-Glutamate (R04173, EC 2.6.1.52). Catalysed by phosphoserine aminotransferase: serC (HUW35_17530).
3) O-Phospho-L-serine => L-Serine. O-Phospho-L-serine + H2O <=> L-Serine + Orthophosphate (R00582, EC 3.1.3.3). Catalysed by phosphoserine phosphatase: serB (HUW35_05010).

Citrate cycle, first carbon oxidation, oxaloacetate => 2-oxoglutarate (module M00010, complete in this genome)
1) Oxaloacetate + Acetyl-CoA <=> Citrate. Citrate + CoA <=> Acetyl-CoA + H2O + Oxaloacetate (R00351, EC 2.3.3.1, 2.3.3.5). Catalysed by citrate synthase: gltA (HUW35_11925); 2-methylcitrate synthase: prpC.
2) Citrate => Isocitrate. Citrate <=> cis-Aconitate + H2O (R01325, EC 4.2.1.3). Catalysed by aconitate hydratase 2 / 2-methylisocitrate dehydratase: acnB. Then: Isocitrate <=> cis-Aconitate + H2O (R01900, EC 4.2.1.3). Catalysed by aconitate hydratase 2 / 2-methylisocitrate dehydratase: acnB. Alternatively: Citrate <=> Isocitrate (R01324, EC 4.2.1.3). Catalysed by aconitate hydratase 2 / 2-methylisocitrate dehydratase: acnB.
3) Isocitrate => 2-Oxoglutarate. Isocitrate + NADP+ <=> Oxalosuccinate + NADPH + H+ (R01899, EC 1.1.1.42). Catalysed by isocitrate dehydrogenase: icd (HUW35_15845). Then: Oxalosuccinate <=> 2-Oxoglutarate + CO2 (R00268, EC 1.1.1.42). Catalysed by isocitrate dehydrogenase: icd. Alternatively: Isocitrate + NADP+ <=> 2-Oxoglutarate + CO2 + NADPH + H+ (R00267, EC 1.1.1.42). Catalysed by isocitrate dehydrogenase: icd.

Cysteine biosynthesis, serine => cysteine (module M00021, complete in this genome)
1) L-Serine => O-Acetyl-L-serine. L-Serine + Acetyl-CoA <=> O-Acetyl-L-serine + CoA (R00586, EC 2.3.1.30). Catalysed by serine O-acetyltransferase: cysE (HUW35_01420), cysE (HUW35_04955).
2) O-Acetyl-L-serine + Hydrogen sulfide => L-Cysteine. O-Acetyl-L-serine + Hydrogen sulfide <=> L-Cysteine + Acetate (R00897, EC 2.5.1.47). Catalysed by cysteine synthase: cysK (HUW35_07540).

Phosphate acetyltransferase-acetate kinase pathway, acetyl-CoA => acetate (module M00579, complete in this genome)
1) Acetyl-CoA <=> Acetyl phosphate. Acetyl-CoA + Orthophosphate <=> CoA + Acetyl phosphate (R00230, EC 2.3.1.8). Catalysed by phosphate acetyltransferase: pta (HUW35_15940).
2) Acetyl phosphate <=> Acetate. ATP + Acetate <=> ADP + Acetyl phosphate (R00315, EC 2.7.2.1). Catalysed by acetate kinase: HUW35_15935.

Further reactions
  Acetyl-CoA => Malonyl-CoA. ATP + Acetyl-CoA + HCO3- <=> ADP + Orthophosphate + Malonyl-CoA (R00742, EC 6.4.1.2). Catalysed by acetyl-CoA carboxylase, biotin carboxylase subunit: accC (HUW35_08740).
  3-Hydroxypropionyl-CoA => Propenoyl-CoA. 3-Hydroxypropionyl-CoA <=> Propenoyl-CoA + H2O (R03045, EC 4.2.1.17). Catalysed by 3-hydroxyacyl-CoA dehydrogenase / enoyl-CoA hydratase / 3-hydroxybutyryl-CoA epimerase / enoyl-CoA isomerase: fadB (HUW35_14070).
  Crotonoyl-CoA <=> (S)-3-Hydroxybutanoyl-CoA. (S)-3-Hydroxybutanoyl-CoA <=> Crotonoyl-CoA + H2O (R03026, EC 4.2.1.17). Catalysed by 3-hydroxyacyl-CoA dehydrogenase / enoyl-CoA hydratase / 3-hydroxybutyryl-CoA epimerase / enoyl-CoA isomerase: fadB.
  (S)-3-Hydroxybutanoyl-CoA <=> Acetoacetyl-CoA. (S)-3-Hydroxybutanoyl-CoA + NAD+ <=> Acetoacetyl-CoA + NADH + H+ (R01975, EC 1.1.1.35). Catalysed by 3-hydroxyacyl-CoA dehydrogenase / enoyl-CoA hydratase / 3-hydroxybutyryl-CoA epimerase / enoyl-CoA isomerase: fadB.
  Acetoacetyl-CoA <=> Acetyl-CoA. 2 Acetyl-CoA <=> CoA + Acetoacetyl-CoA (R00238, EC 2.3.1.9). Catalysed by acetyl-CoA C-acetyltransferase: HUW35_01120.
  Pyruvate => Phosphoenolpyruvate. ATP + Pyruvate + H2O <=> AMP + Phosphoenolpyruvate + Orthophosphate (R00199, EC 2.7.9.2). Catalysed by pyruvate, water dikinase: ppsA (HUW35_15660), ppsA (HUW35_15970).
  Phosphoenolpyruvate => Oxaloacetate. Orthophosphate + Oxaloacetate <=> H2O + Phosphoenolpyruvate + CO2 (R00345, EC 4.1.1.31). Catalysed by phosphoenolpyruvate carboxylase: ppc (HUW35_05155).
  Succinate <=> Succinyl-CoA. ATP + Succinate + CoA <=> ADP + Orthophosphate + Succinyl-CoA (R00405, EC 6.2.1.5). Catalysed by succinyl-CoA synthetase alpha subunit: sucD (HUW35_11970); succinyl-CoA synthetase beta subunit: sucC (HUW35_11965).
  alpha-D-Glucose => alpha-D-Glucose 6-phosphate. ATP + alpha-D-Glucose <=> ADP + alpha-D-Glucose 6-phosphate (R01786, EC 2.7.1.2). Catalysed by glucokinase: glk (HUW35_09155).
  2-Phospho-D-glycerate <=> Phosphoenolpyruvate. 2-Phospho-D-glycerate <=> Phosphoenolpyruvate + H2O (R00658, EC 4.2.1.11). Catalysed by enolase 1/2/3: eno (HUW35_13295).
  Phosphoenolpyruvate => Pyruvate. ATP + Pyruvate <=> ADP + Phosphoenolpyruvate (R00200, EC 2.7.1.40). Catalysed by pyruvate kinase: pyk (HUW35_02335), pyk (HUW35_11040).
  Acetate => Acetyl-CoA. ATP + Acetate + CoA <=> AMP + Diphosphate + Acetyl-CoA (R00235, EC 6.2.1.1). Catalysed by acetyl-CoA synthetase: acs (HUW35_04825), acs (HUW35_11355).
  10-Formyltetrahydrofolate => 5,10-Methenyltetrahydrofolate. 5,10-Methenyltetrahydrofolate + H2O <=> 10-Formyltetrahydrofolate + H+ (R01655, EC 3.5.4.9). Catalysed by methylenetetrahydrofolate dehydrogenase (NADP+) / methenyltetrahydrofolate cyclohydrolase: folD (HUW35_14490).
  5,10-Methenyltetrahydrofolate => 5,10-Methylenetetrahydrofolate. 5,10-Methylenetetrahydrofolate + NADP+ <=> 5,10-Methenyltetrahydrofolate + NADPH (R01220, EC 1.5.1.5). Catalysed by methylenetetrahydrofolate dehydrogenase (NADP+) / methenyltetrahydrofolate cyclohydrolase: folD.
  5,10-Methylenetetrahydrofolate => 5-Methyltetrahydrofolate. 5-Methyltetrahydrofolate + NAD+ <=> 5,10-Methylenetetrahydrofolate + NADH + H+ (R07168, EC 1.5.1.54). Catalysed by methylenetetrahydrofolate reductase (NADH): metF (HUW35_04595).
  Isocitrate => Glyoxylate. Isocitrate <=> Succinate + Glyoxylate (R00479, EC 4.1.3.1). Catalysed by isocitrate/methylisocitrate lyase: HUW35_15925.
  Pyruvate => Acetyl-CoA. Pyruvate + CoA + NAD+ <=> Acetyl-CoA + CO2 + NADH + H+ (R00209, EC 1.2.1.104). Catalysed by pyruvate dehydrogenase E1 component: aceE (HUW35_01620); dihydrolipoyl dehydrogenase: lpdA; pyruvate dehydrogenase E2 component (dihydrolipoyllysine-residue acetyltransferase): aceF (HUW35_01615).
  2-Oxoglutarate => Succinyl-CoA. 2-Oxoglutarate + CoA + NAD+ <=> Succinyl-CoA + CO2 + NADH + H+ (R08549, EC 1.2.1.105). Catalysed by dihydrolipoyl dehydrogenase: lpdA; 2-oxoglutarate dehydrogenase E2 component (dihydrolipoamide succinyltransferase): odhB (HUW35_11955).
  alpha-D-Glucose 6-phosphate <=> beta-D-Fructose 6-phosphate (R02740, EC 5.3.1.9). Catalysed by glucose-6-phosphate isomerase: pgi.
  L-Serine => Ammonia + Pyruvate. L-Serine <=> Pyruvate + Ammonia (R00220, EC 4.3.1.19). Catalysed by threonine dehydratase: ilvA (HUW35_04075).
  Formaldehyde => Formate. S-Formylglutathione + H2O <=> Formate + Glutathione (R00527, EC 3.1.2.12). Catalysed by S-formylglutathione hydrolase: fghA (HUW35_09865).

Modules complete in this genome
  Serine biosynthesis, glycerate-3P => serine (M00020)
  Cysteine biosynthesis, serine => cysteine (M00021)
  Citrate cycle, first carbon oxidation, oxaloacetate => 2-oxoglutarate (M00010)
  Citrate cycle, second carbon oxidation, 2-oxoglutarate => oxaloacetate (M00011)
  Glyoxylate cycle (M00012)
  Glycolysis, core module involving three-carbon compounds (M00002)
  Pentose phosphate pathway (Pentose phosphate cycle) (M00004)
  Pentose phosphate pathway, oxidative phase, glucose-6P => ribulose-5P (M00006)
  Glycolysis (Embden-Meyerhof pathway), glucose => pyruvate (M00001)
  Pentose phosphate pathway, non-oxidative phase, fructose-6P => ribose-5P (M00007)
  Entner-Doudoroff pathway, glucose-6P => glyceraldehyde-3P + pyruvate (M00008)
  Glycine cleavage system (M00621)
  Phosphate acetyltransferase-acetate kinase pathway, acetyl-CoA => acetate (M00579)
  Pyruvate oxidation, pyruvate => acetyl-CoA (M00307)
  Methylcitrate cycle (M00982)
